ecoli_k12-draft (kshitijtandon/fisabio-gapseq-workshop): bacterial bioluminescence
Organism: an organism or community that the file does not name
22 reactions and 5 genes.

reaction | equation | compartment | EC | gene rule | PMID
rxn00943_c0: Palmitoyl-CoA hydrolase | H2O + Palmitoyl-CoA => H+ + CoA + Palmitate | cytosol | 3.1.2.2 | NP_415027.1 | -
rxn03974_c0: FMNH2:NAD+ oxidoreductase | 2 H+ + NADH + FMN => NAD + FMNH2 | cytosol | 1.5.1.39 | NP_415527.4 or NP_418286.1 | -
rxn03975_c0: FMNH2:NADP+ oxidoreductase | 2 H+ + NADPH + FMN => NADP + FMNH2 | cytosol | 1.5.1.39 | NP_415457.1 or NP_418286.1 | -
rxn06556_c0: Dodecanoyl-[acyl-carrier-protein] hydrolase | H2O + Dodecanoyl-ACP => H+ + ACP + ddca | cytosol | 3.1.2.14 | NP_415027.1 or NP_417926.1 | -
rxn08433_c0: fatty-acyl-ACP hydrolase | H2O + Decanoyl-ACP => H+ + ACP + Decanoate | cytosol | 3.1.2.14 | NP_415027.1 | -
rxn08434_c0: fatty-acyl-ACP hydrolase | H2O + Myristoyl-ACP => H+ + ACP + Myristic acid | cytosol | 3.1.2.14 | NP_415027.1 | -
rxn08438_c0: fatty-acyl-ACP hydrolase | H2O + Octanoyl-ACP => H+ + ACP + octanoate | cytosol | 3.1.2.14 | NP_415027.1 | -
rxn08439_c0: decanoyl-CoA hydrolase | H2O + Decanoyl-CoA => H+ + CoA + Decanoate | cytosol | 3.1.2.2 | NP_415027.1 | -
rxn08440_c0: lauroyl-CoA hydrolase | H2O + Lauroyl-CoA => H+ + CoA + ddca | cytosol | 3.1.2.2 | NP_415027.1 | -
rxn08441_c0: myristoyl-CoA hydrolase | H2O + Myristoyl-CoA => H+ + CoA + Myristic acid | cytosol | 3.1.2.2 | NP_415027.1 | -
rxn08444_c0: Stearoyl-CoA hydrolase | H2O + strcoa => H+ + CoA + ocdca | cytosol | 3.1.2.2 | NP_415027.1 | -
rxn09456_c0: fatty-acyl-ACP hydrolase | H2O + Octadecanoyl-ACP => H+ + ACP + ocdca | cytosol | 3.1.2.14 | NP_415027.1 | -
rxn11710_c0: Icosanoyl-CoA hydrolase | H2O + Icosanoyl-CoA => 2 H+ + CoA + Arachidic acid | cytosol | 3.1.2.2 | NP_415027.1 | -
rxn11711_c0: Oleoyl-CoA hydrolase | H2O + Oleoyl-CoA => H+ + CoA + Oleate | cytosol | 3.1.2.2 | NP_415027.1 | -
rxn11712_c0: Linoleoyl-CoA hydrolase | H2O + Linoleoyl-CoA => 2 H+ + CoA + Linoleate | cytosol | 3.1.2.2 | NP_415027.1 | -
rxn11713_c0: rxn11713 | H2O + alpha-Linolenoyl-CoA => 2 H+ + CoA + Linolenate | cytosol | 3.1.2.2 | NP_415027.1 | -
rxn11714_c0: rxn11714 | H2O + (5Z,8Z,11Z,14Z,17Z)-Icosapentaenoyl-CoA => 2 H+ + CoA + Eicosapentaenoic acid | cytosol | 3.1.2.2 | NP_415027.1 | -
rxn11715_c0: rxn11715 | H2O + (4Z,7Z,10Z,13Z,16Z,19Z)-Docosahexaenoyl-CoA => 2 H+ + CoA + Docosahexaenoic acid | cytosol | 3.1.2.2 | NP_415027.1 | -
rxn11716_c0: rxn11716 | H2O + gamma-Linolenoyl-CoA => 2 H+ + CoA + Gamolenic acid | cytosol | 3.1.2.2 | NP_415027.1 | -
rxn11717_c0: rxn11717 | H2O + 8,11,14-Icosatrienoyl-CoA => 2 H+ + CoA + 8,11,14-Icosatrienoate | cytosol | 3.1.2.2 | NP_415027.1 | -
rxn11718_c0: rxn11718 | H2O + Arachidonyl-CoA => 2 H+ + CoA + Arachidonate | cytosol | 3.1.2.2 | NP_415027.1 | -
rxn34724_c0: RXN-9548 | H2O + Stearoyl-[acyl-carrier protein] => H+ + ACP + ocdca | cytosol | 3.1.2.14 | NP_415027.1 | -